Actinobacillus pleuropneumoniae L20 (Tharos-ux/miscoto_tp), a genome-scale metabolic model of Actinobacillus pleuropneumoniae serovar 5b str. L20: subsystems with one or two reactions

- (S)-3-hydroxybutanoyl-CoA(4-) <-> (R)-3-hydroxybutanoyl-CoA(4-) in the cytosol. (S)-3-Hydroxybutanoyl-coa[c] 3-epimerase (EC 5.1.2.3), encoded by g.1403.peg.2067 or g.1403.peg.2067.
Subsystem: Butanoate metabolism

- H+ + 4-hydroxybenzoate <-> CO2 + Phenol in the cytosol. 4 hydroxybenzoate carboxy lyase phenol forming, encoded by g.1403.peg.608.
- H2O + 4-nitrophenyl phosphate(2-) -> H+ + phosphate + 4-Hydroxynitrobenzene, p-Nitrophenol in the cytosol. 4-Nitrophenyl phosphate phosphohydrolase (EC 3.1.3.1, 3.1.3.2, 3.1.3.41), encoded by g.1403.peg.1211 or g.1403.peg.1628.
Subsystem: Aminobenzoate degradation

- H2O + L-ascorbate-6-phosphate -> H+ + 3-keto-L-gulonate-6-phosphate in the cytosol. L-ascorbate 6-phosphate lactonase (EC 3.1.1.-), encoded by g.1403.peg.971.
- D-Galactarate -> H2O + 5-Dehydro-4-deoxy-D-glucarate in the cytosol. galactarate dehydratase (EC 4.2.1.42), encoded by g.1403.peg.397.
Subsystem: Ascorbate and aldarate metabolism

- H+ + NADPH + L-Glutamyl-tRNA(Glu) -> NADP+ + L-Glutamate 1-semialdehyde + tRNA (Glu) in the cytosol. glutamyl-tRNA reductase (EC 1.2.1.70), encoded by g.1403.peg.1312.
- L-glutamate(1-) + ATP + tRNA (Glu) -> AMP + Diphosphate + L-Glutamyl-tRNA(Glu) in the cytosol. Glutamyl-tRNA synthetase (EC 6.1.1.17), encoded by g.1403.peg.720.
Subsystem: tRNA Charging

- H2O + CO2 <-> H+ + Bicarbonate in the cytosol. carboxylic acid dissociation (EC 4.2.1.1), encoded by g.1403.peg.289 or g.1403.peg.1675.
- Hydrogen peroxide + methanol -> 2 H2O + formaldehyde in the cytosol. Peroxidase (multiple substrates) (EC 1.11.1.7), encoded by g.1403.peg.932.
Subsystem: Miscellaneous

- ATP + (R)-mevalonate -> H+ + ADP + (R)-5-phosphonatomevalonate(3-) in the cytosol. mevalonate kinase (atp) cytosol, encoded by g.1403.peg.1449.
Subsystem: Squalene and cholesterol synthesis

- H2O + Diphosphate -> H+ + 2 phosphate in the cytosol. inorganic diphosphatase (EC 3.6.1.1), encoded by g.1403.peg.1773.
Subsystem: Oxidative phosphorylation

- NADP+ + Protein dithiol <-> H+ + NADPH + Protein disulfide in the cytosol. NADPH protein-disulfide oxidoreductase, encoded by g.1403.peg.61.
- H2O + Oxidized thioredoxin + Peptide-L-methionine <-> Reduced thioredoxin + Peptide-L-methionine (R)-S-oxide in the cytosol. Peptide-methionine thioredoxin-disulfide S-oxidoreductase, encoded by g.1403.peg.1332.
Subsystem: Others

- H2O + Raffinose -> D-Fructose + Melibiose in the cytosol. raffinose hydrolyzing enzyme (EC 3.2.1.26), encoded by g.1403.peg.1102.
Subsystem: Plant polysaccharide degradation

- NAD+ + All-trans-Retinol <-> H+ + NADH + All-trans-Retinal in the cytosol. retinol dehydrogenase (all-trans) (EC 1.1.1.105), encoded by g.1403.peg.1258 or g.1403.peg.566.
Subsystem: Vitamin A metabolism

- H2O + Sedoheptulose 1,7-bisphosphate -> phosphate + Sedoheptulose 7-phosphate in the cytosol. Sedoheptulose 1,7-bisphosphate 1-phosphohydrolase, encoded by g.1403.peg.1569.
Subsystem: Carbon fixation in photosynthetic organisms

- H2O + ATP + Selenide -> phosphate + AMP + Selenophosphate in the cytosol. Selenophosphate synthase (EC 2.7.9.3), encoded by g.1403.peg.1276.
Subsystem: Selenoamino acid metabolism

- ATP + N-[(R)-pantothenoyl]-L-cysteinate <-> H+ + ADP + N-((R)-4-Phosphopantothenoyl)-L-cysteine in the cytosol. ATP:pantothenate 4-phosphotransferase Pantothenate and CoA biosynthesis EC:2.7.1.33, encoded by g.1403.peg.826.
Subsystem: CoA catabolism

- NAD+ + 5beta-cholestane-3alpha,7alpha,26-triol <-> H+ + NADH + 3alpha,7alpha-dihydroxy-5beta-cholestan-26-al in the cytosol. alcohol dehydrogenase Bile acid biosynthesis EC:1.1.1.1, encoded by g.1403.peg.566 or g.1403.peg.1258.
Subsystem: Bile acid synthesis